One subsystem of NT5032 (franciscozorrilla/melanie_screen_GEMs), a genome-scale metabolic model of an organism or community that the file does not name: 10 reactions and 10 genes.
The model file names no subsystems; reactions are grouped by the subsystem or pathway that their identifiers have in BiGG, VMH, KEGG or MetaCyc, so a group may be only a fragment of its pathway.

- L-Aspartate 4-semialdehyde + NADP+ + Phosphate ⇌ 4-Phospho-L-aspartate + H+ + NADPH in the cytosol. Aspartate-semialdehyde dehydrogenase (EC 1.2.1.11), encoded by NZ_CP075979_1_2080.
- L-Aspartate + ATP ⇌ 4-Phospho-L-aspartate + ADP in the cytosol. Aspartate kinase (EC 2.7.2.4), encoded by NZ_CP075979_1_1859.
- L-Aspartate 4-semialdehyde + Pyruvate → 2,3-Dihydrodipicolinate + H+ + 2 H2O in the cytosol. Dihydrodipicolinate synthase, encoded by NZ_CP075979_1_2081.
- 2,3-Dihydrodipicolinate + H+ + NADPH → NADP+ + 2,3,4,5-Tetrahydrodipicolinate in the cytosol. Dihydrodipicolinate reductase (NADPH) (EC 1.3.1.26), encoded by NZ_CP075979_1_2082.
- H2O + Succinyl-CoA + 2,3,4,5-Tetrahydrodipicolinate → CoA + N-Succinyl-2-L-amino-6-oxoheptanedioate in the cytosol. Tetrahydrodipicolinate succinylase (EC 2.3.1.117), encoded by NZ_CP075979_1_2085.
- 2-Oxoglutarate + N-Succinyl-LL-2,6-diaminoheptanedioate ⇌ L-Glutamate + N-Succinyl-2-L-amino-6-oxoheptanedioate in the cytosol. Succinyldiaminopimelate transaminase (EC 2.6.1.17), no gene assigned.
- H2O + N-Succinyl-LL-2,6-diaminoheptanedioate → LL-2,6-Diaminoheptanedioate + Succinate in the cytosol. Succinyl-diaminopimelate desuccinylase (EC 3.5.1.18), encoded by NZ_CP075979_1_1371.
- LL-2,6-Diaminoheptanedioate ⇌ Meso-2,6-Diaminoheptanedioate in the cytosol. Diaminopimelate epimerase (EC 5.1.1.7), encoded by NZ_CP075979_1_2025.
- Meso-2,6-Diaminoheptanedioate + H+ → CO2 + L-Lysine in the cytosol. Diaminopimelate decarboxylase (EC 4.1.1.20), encoded by NZ_CP075979_1_598.
- H+ + L-Lysine → 1,5-Diaminopentane + CO2 in the cytosol. Lysine decarboxylase (EC 4.1.1.18), encoded by NZ_CP075979_1_2632 or NZ_CP075979_1_556.

Subsystem: Threonine and Lysine Metabolism